AGORA2 Clostridium papyrosolvens C7: Galactose metabolism
Organism: Clostridium papyrosolvens C7
6 reactions and 15 genes.

1. UTP-Glucose-1-Phosphate Uridylyltransferase, EC 2.7.7.9
   D-Glucose 1-phosphate + H+ + UTP ⇌ Diphosphate + UDPglucose  (cytosol)
   Genes: L323_RS36655
   MetaNetX MNXR69105

2. UDPglucose 4-Epimerase, EC 5.1.3.2
   UDPglucose ⇌ UDP-D-galactose(2-)  (cytosol)
   Genes: L323_RS26280 or L323_RS37315 or L323_RS23935
   KEGG R00291; MetaNetX MNXR105057

3. Galactose-1-Phosphate Uridylyltransferase, EC 2.7.7.10, 2.7.7.64
   D-galactopyranose 1-phosphate + H+ + UTP ⇌ Diphosphate + UDP-D-galactose(2-)  (cytosol)
   Genes: L323_RS31245 or L323_RS37325
   Rhea 14212; KEGG R00502; MetaNetX MNXR100014

4. Galactitol-1-phosphate dehydrogenase, EC 1.1.1.251
   Galactitol 1-phosphate + NAD+ ⇌ H+ + NADH + D-Tagatose 6-phosphate  (cytosol)
   Genes: L323_RS37385
   MetaNetX MNXR2713

5. b-galactosidase, EC 3.2.1.23
   H2O + Lactose → D-Galactose + D-glucose  (cytosol)
   Genes: L323_RS40915 or L323_RS21785 or L323_RS31945 or L323_RS39740 or L323_RS38135 or L323_RS33870
   MetaNetX MNXR93705

6. Galactokinase, EC 2.7.1.6
   ATP + D-Galactose → ADP + D-galactopyranose 1-phosphate + H+  (cytosol)
   Genes: L323_RS37320 or L323_RS31240
   MetaNetX MNXR32659